Galactose metabolism in Bifidobacterium ruminantium
Subsystem of 78346.0 (lanl/friendlyNets), a genome-scale metabolic model of Bifidobacterium ruminantium. It holds 10 reactions and 9 genes.
The model file names no subsystems; reactions are grouped by the subsystem or pathway that their identifiers have in BiGG, VMH, KEGG or MetaCyc, so a group may be only a fragment of its pathway.

1. UDPglucose 4-epimerase, EC 5.1.3.2
   UDP-glucose <-> UDP-galactose  (cytosol)
   Genes: MBM6746124.1

2. UDP-D-galactopyranose furanomutase, EC 5.4.99.9
   UDP-galactose <-> UDP-D-galacto-1,4-furanose  (cytosol)
   Genes: MBM6747037.1

3. UDPglucose:alpha-D-galactose-1-phosphate uridylyltransferase, EC 2.7.7.12
   UDP-glucose + D-Galactose 1-phosphate <-> UDP-galactose + Glucose-1-phosphate  (cytosol)
   Genes: MBM6747128.1

4. a-galactosidase (stachyose), EC 3.2.1.22
   Stachyose + H2O -> Galactose + Melitose  (cytosol)
   Genes: MBM6747348.1 or MBM6747293.1 or MBM6747296.1

5. melibiose galactohydrolase, EC 3.2.1.22
   Melibiose + H2O <-> D-Glucose + Galactose  (cytosol)
   Genes: MBM6747348.1 or MBM6747293.1 or MBM6747296.1

6. ATP:D-galactose 1-phosphotransferase, EC 2.7.1.6
   ATP + Galactose -> ADP + H+ + D-Galactose 1-phosphate  (cytosol)
   Genes: MBM6747129.1

7. UTP:alpha-D-galactose-1-phosphate uridylyltransferase, EC 2.7.7.10
   D-Galactose 1-phosphate + UTP -> PPi + UDP-galactose  (cytosol)
   Genes: MBM6747128.1

8. Raffinose galactohydrolase, EC 3.2.1.22
   Melitose + H2O -> Sucrose + Galactose  (cytosol)
   Genes: MBM6747348.1 or MBM6747293.1 or MBM6747296.1

9. sucrose glucohydrolase, EC 3.2.1.10, 3.2.1.20, 3.2.1.48
   Sucrose + H2O -> D-Glucose + D-Fructose  (cytosol)
   Genes: MBM6747196.1 or MBM6747135.1

10. rxn03838, EC 3.2.1.22
   Manninotriose + H2O -> Galactose + Melibiose  (cytosol)
   Genes: MBM6747348.1 or MBM6747293.1 or MBM6747296.1